Recon2.v04 (opencobra/cobratoolbox): Fatty acid oxidation (part 5 of 6)
Organism: Homo sapiens
869 reactions and 91 genes.

574. Fatty acid beta oxidation(C24-->C22)x (FAOXC24C22x)
   NAD+ + CoA + O2 + H2O + lignocericyl coenzyme A → H+ + NADH + Acetyl-CoA + Hydrogen peroxide + docosanoylcoa  (peroxisome)
   Genes: ACOX1 and EHHADH and HSD17B4 and ACAA1
   Note: one cycle of beta oxidation.this occurs in peroxisomes.the peroxisomal multifunctional enzyme acts as a catalyst for the formation of ketoacyl intermediates.

575. fatty acid beta oxidation(C22-->C20)x (FAOXC22C20x)
   NAD+ + CoA + O2 + H2O + docosanoylcoa → H+ + NADH + Acetyl-CoA + Hydrogen peroxide + arachidyl coenzyme A  (peroxisome)
   Genes: ACOX1 and EHHADH and HSD17B4 and ACAA1
   Evidence: PMID 11124748
   Note: one cycle of peroxisomal beta oxidation

576. formyl coa hydrolase (FCOAH), EC 3.1.2.10
   H2O + formyl-CoA(4-) → H+ + CoA + Formate  (cytosol)
   Evidence: PMID 11341778, 11591435
   Note: Note - formcoa formula is uncharged - the correct is FACOAH2 w/ forcoa NJ

577. formate dehydrogenase (FDH), EC 1.2.1.2
   NAD+ + Formate → NADH + CO2  (cytosol)
   Genes: ALDH1L1

578. Lecithin-cholesterol acyltransferase (LCAT1e), EC 2.3.1.43
   cholesterol + Phosphatidylcholine → lysophosphatidylcholine + cholesterol ester  (extracellular space)
   Genes: LCAT
   Evidence: PMID 11435418, 11966470

579. lipase, extracellular (LPS2e), EC 3.1.1.3
   H2O + diglyceride → H+ + monoacylglycerol 2 + R total  (extracellular space)
   Genes: LIPC
   Evidence: PMID 14630921
   Note: carbonyl and extra H accounted for in R group NJ

580. lipase, extracellular (LPS3e), EC 3.1.1.23
   H2O + monoacylglycerol 2 → H+ + Glycerol + R total 2 position  (extracellular space)
   Genes: LIPC
   Evidence: PMID 14630921

581. Palmitoyl-CoA hydrolase Fatty acid elongation in mitochondria EC:3.1.2.22 EC:3.1.2.2 (r0308)
   H+ + CoA + arachidonate → H2O + arachidonoyl-CoA(4-)  (peroxisome)
   Genes: ACOT7 or ACOT2 or PPT1 or ACOT4 or ACOT1 or PPT2
   Evidence: PMID 10092594, 6151837

582. Palmitate:CoA ligase (AMP-forming) Fatty acid metabolism EC:6.2.1.3 (r0311)
   ATP + CoA + Hexadecanoate (n-C16:0) → AMP + Diphosphate + Palmitoyl-CoA (n-C16:0CoA)  (endoplasmic reticulum)
   Genes: ACSL4 or ACSL3 or ACSBG2 or SLC27A2 or ACSL1 or ACSL6 or ACSL5
   Evidence: PMID 8584017

583. Palmitoyl-CoA:L-carnitine O-palmitoyltransferase Fatty acid metabolism EC:2.3.1.21 (r0434)
   L-Carnitine + Palmitoyl-CoA (n-C16:0CoA) ⇌ CoA + L-palmitoylcarnitine  (endoplasmic reticulum)
   Genes: CPT1A and CPT2
   Evidence: PMID 1735445, 1988962, 2355017, 6361812, 7892212

584. Palmitoyl-CoA:L-carnitine O-palmitoyltransferase Fatty acid metabolism EC:2.3.1.21 (r0430)
   L-Carnitine + Malonyl-CoA → CoA + Malonyl-Carnitin  (endoplasmic reticulum)
   Genes: CPT1A and CPT2
   Evidence: PMID 1735445, 1988962, 2355017, 6361812, 7892212 Closed in the default model.

585. Palmitoyl-CoA:L-carnitine O-palmitoyltransferase Fatty acid metabolism EC:2.3.1.21 (r0433)
   CoA + Malonyl-Carnitin → L-Carnitine + Malonyl-CoA  (peroxisome)
   Genes: CPT1A and CPT2
   Evidence: PMID 1735445, 1988962, 2355017, 6361812, 7892212 Closed in the default model.

586. carnitine dimethyl nonanoyl transferase, revsible, peroxisomal (CSNAT2x), EC 2.3.1.7
   L-Carnitine + 4,8 dimethylnonanoyl-CoA ⇌ CoA + 4,8-dimethylnonanoyl carnitine  (peroxisome)
   Genes: (CROT) or (CRAT)
   Evidence: PMID 15464416, 7829107

587. carnitine O-aceyltransferase, peroxisomal (CSNAT3x), EC 2.3.1.7
   L-Carnitine + Propanoyl-CoA ⇌ CoA + propionyl-carnitine  (peroxisome)
   Genes: CRAT
   Evidence: PMID 7654220, 7829107

588. transport into the cytosol from peroxisome (carnitine) (PCRNtc)
   propionyl-carnitine [peroxisome] → propionyl-carnitine [cytosol]
   Evidence: PMID 7654220

589. transport into the mitochondria from cytosol (carnitine) (PCRNtm)
   propionyl-carnitine [cytosol] → propionyl-carnitine [mitochondrion]
   Genes: SLC25A20
   Evidence: PMID 7654220

590. Palmitoyl-CoA:L-carnitine O-palmitoyltransferase Fatty acid metabolism EC:2.3.1.21 (r0440)
   L-Carnitine + linoleic coenzyme A → CoA + linoleic-Carnitine  (peroxisome)
   Genes: CPT1A and CPT2
   Evidence: PMID 1735445, 1988962, 2355017, 6361812, 7892212 Closed in the default model.

591. production of adipoyl carnitine (ADPCOACROT)
   L-Carnitine + adipoylcoa ⇌ CoA + adipoyl carnitine  (peroxisome)
   Genes: CROT
   Evidence: PMID 15060085, 20560540
   Note: alternatively peroxisomal carnitine O-octanoyltransferase may convert adipoyl coa into adipoyl carnitine and excreted out. Thioesterases and CRAT/CROT show same substrate specificty and similar Vmax and Km values, however author suggested there is no competition as they are expressed differentially in different tissues.

592. transport of adipoyl carnitine into cytosol (C6DCCACT)
   adipoyl carnitine [peroxisome] ⇌ adipoyl carnitine [cytosol]
   Genes: SLC25A20
   Note: acyl carnitines transported by CACT.

593. production of adipoylcarnitine (C6DCc)
   L-Carnitine + adipoylcoa ⇌ CoA + adipoyl carnitine  (cytosol)
   Genes: CPT1A or CPT1B or CPT1C

594. transport of adipoyl carnitine into the extra cellular fluid (C6DCe)
   adipoyl carnitine [cytosol] → adipoyl carnitine [extracellular space]
   Note: elevated in HMG coA lyase deficiency

595. production of dodecanedioyl carnitine (FAOXC12DCx)
   L-Carnitine + dodecanedioylcoa ⇌ CoA + dodecanedioyl carnitine  (peroxisome)
   Genes: CROT
   Evidence: PMID 15060085, 20560540
   Note: alternatively peroxisomal carnitine O-octanoyltransferase may convert adipoyl coa into adipoyl carnitine and excreted out. Thioesterases and CRAT/CROT show same substrate specificty and similar Vmax and Km values, however author suggested there is no competition as they are expressed differentially in different tissues.

596. transport of dodecanedioyl carnitine into cytosol (FAOXC12DCTc)
   dodecanedioyl carnitine [peroxisome] ⇌ dodecanedioyl carnitine [cytosol]
   Genes: SLC25A20
   Note: acyl carnitines transported by CACT.

597. excretion of C12DC (C12DCe)
   dodecanedioyl carnitine [cytosol] → dodecanedioyl carnitine [extracellular space]
   Note: elevated in urine in C-12 dicarboxylic aciduria

598. formation of dodecanedioyl carnitine (FAOXC12DCc)
   L-Carnitine + dodecanedioylcoa ⇌ CoA + dodecanedioyl carnitine  (cytosol)
   Genes: CPT1A or CPT1B or CPT1C
   Note: elevated in urine in C-12 dicarboxylic aciduria

599. production of sebacoyl carnitine (SEBCOACROT)
   L-Carnitine + sebacoylcoa ⇌ CoA + sebacoyl carnitine  (peroxisome)
   Genes: CROT
   Evidence: PMID 15060085, 20560540
   Note: alternatively peroxisomal carnitine O-octanoyltransferase may convert adipoyl coa into adipoyl carnitine and excreted out. Thioesterases and CRAT/CROT show same substrate specificty and similar Vmax and Km values, however author suggested there is no competition as they are expressed differentially in different tissues.

600. production of suberyl carnitine (SUBERCROT)
   L-Carnitine + suberylcoa ⇌ CoA + suberyl carnitine  (peroxisome)
   Genes: CROT
   Evidence: PMID 15060085, 20560540
   Note: alternatively peroxisomal carnitine O-octanoyltransferase may convert adipoyl coa into adipoyl carnitine and excreted out. Thioesterases and CRAT/CROT show same substrate specificty and similar Vmax and Km values, however author suggested there is no competition as they are expressed differentially in different tissues.

601. transport of suberyl carnitine into cytosol (SUBERCACT)
   suberyl carnitine [peroxisome] ⇌ suberyl carnitine [cytosol]
   Genes: SLC25A20
   Note: acyl carnitines transported by CACT.

602. production of suberylcarnitine (C8DCc)
   L-Carnitine + suberylcoa ⇌ CoA + suberyl carnitine  (cytosol)
   Genes: CPT1A or CPT1B or CPT1C

603. transport of suberyl carnitine into the extra cellular space (C8DCe)
   suberyl carnitine [cytosol] → suberyl carnitine [extracellular space]
   Evidence: PMID 6959231
   Note: elevated urinary levels in dicarboxylic aciduria

604. production of succinyl carnitine (SUCCCROT)
   L-Carnitine + Succinyl-CoA ⇌ CoA + succinyl carnitine  (peroxisome)
   Genes: CROT
   Evidence: PMID 15060085, 20560540
   Note: alternatively peroxisomal carnitine O-octanoyltransferase may convert adipoyl coa into adipoyl carnitine and excreted out. Thioesterases and CRAT/CROT show same substrate specificty and similar Vmax and Km values, however author suggested there is no competition as they are expressed differentially in different tissues.

605. transport of succinyl carnitine into cytosol (C4DCCACT)
   succinyl carnitine [peroxisome] ⇌ succinyl carnitine [cytosol]
   Genes: SLC25A20
   Note: acyl carnitines transported by CACT.

606. transport of succinyl carnitine into the extra cellular space (C4DCe)
   succinyl carnitine [cytosol] → succinyl carnitine [extracellular space]
   Note: biomarker in methyl malonyl coA mutase deficiency

607. succ-->C4DCc (FAOXC4C4DCc)
   L-Carnitine + Succinyl-CoA ⇌ CoA + succinyl carnitine  (cytosol)
   Genes: CPT1A or CPT1B or CPT1C
   Evidence: PMID 15060085

608. Malonyl-CoA Decarboxylase peroxisomal (MCDp), EC 4.1.1.9
   H+ + Malonyl-CoA → Acetyl-CoA + CO2  (peroxisome)
   Genes: MLYCD
   Evidence: PMID 12123667, 12955715
   Note: TDV (9/14/2004) NJ added peroxismal and cytoplasmic reactions

609. Octanoyl-CoA:L-carnitine O-octanoyltransferase EC:2.3.1.137 (r0636)
   CoA + L-Octanoylcarnitine → L-Carnitine + Octanoyl-CoA (n-C8:0CoA)  (mitochondrion)
   Genes: CROT
   Evidence: PMID 1735445, 1988962, 2355017, 6361812, 7892212

610. (5-Glutamyl)-peptide:amino-acid 5-glutamyltransferase Arachidonic acid metabolism EC:2.3.2.2 (r0641)
   H2O + leukotriene C4(2-) ⇌ L-glutamate(1-) + Leukotriene D4  (cytosol)
   Genes: (GGT5 or GGT1 or GGTLC1 or GGT2P or LOC102724197 or GGT7 or GGT6) or ((GGT5 or GGT1 or GGTLC1 or GGT2P or LOC102724197 or GGT7 or GGT6) and GGTLC2)
   Evidence: PMID 1968061

611. (S)-3-Hydroxyhexadecanoyl-CoA:NAD+ oxidoreductase Fatty acid elongation in mitochondria / Fatty acid metabolism EC:1.1.1.211 EC:1.1.1.35 (r0714)
   NAD+ + (S)-3-Hydroxyhexadecanoyl-CoA → H+ + NADH + 3-oxopalmitoyl-CoA(4-)  (mitochondrion)
   Genes: HADHA and EHHADH and HADH
   Evidence: PMID 10231530, 10329704, 1550553, 1651711, 7150615, 8188243, 8687463, 9553139

612. myristoyl-CoA:acetylCoA C-myristoyltransferase Fatty acid elongation in mitochondria / Fatty acid metabolism EC:2.3.1.16 (r0653)
   CoA + 3-oxopalmitoyl-CoA(4-) → Acetyl-CoA + Tetradecanoyl-CoA (n-C14:0CoA)  (mitochondrion)
   Genes: HADHB and (ACAA2 or ACAA1)
   Evidence: PMID 10706581, 1121274, 1679347, 3194209, 6378901, 8241273

613. EC:6.2.1.3 (r1251)
   ATP + CoA + Hexadecenoate (n-C16:1) → AMP + Diphosphate + trans-Hexadec-2-enoyl-CoA  (endoplasmic reticulum)
   Genes: ACSL4 or ACSL3 or ACSBG2 or SLC27A2 or ACSL1 or ACSL6 or ACSL5
   Evidence: PMID 8584017

614. EC:6.2.1.3 (r1253)
   ATP + 8 H+ + CoA + stearidonic acid C18:4, n-3 → AMP + Diphosphate + Stearoyl-CoA (n-C18:0CoA)  (endoplasmic reticulum)
   Genes: ACSL4 or ACSL3 or ACSBG2 or SLC27A2 or ACSL1 or ACSL6 or ACSL5
   Evidence: PMID 8584017

615. EC:6.2.1.3 (r1254)
   ATP + 8 H+ + CoA + stearidonic acid C18:4, n-3 → AMP + Diphosphate + Stearoyl-CoA (n-C18:0CoA)  (cytosol)
   Genes: ACSL4 or ACSL3 or ACSBG2 or SLC27A2 or ACSL1 or ACSL6 or ACSL5
   Evidence: PMID 8584017

616. EC:6.2.1.3 (r1255)
   ATP + CoA + octadecenoate (n-C18:1) → AMP + Diphosphate + Octadecenoyl-CoA (n-C18:1CoA)  (endoplasmic reticulum)
   Genes: ACSL4 or ACSL3 or ACSBG2 or SLC27A2 or ACSL1 or ACSL6 or ACSL5
   Evidence: PMID 8584017

617. EC:6.2.1.3 (r1257)
   ATP + CoA + linoleate → AMP + Diphosphate + linoleic coenzyme A  (endoplasmic reticulum)
   Genes: ACSL4 or ACSL3 or ACSBG2 or SLC27A2 or ACSL1 or ACSL6 or ACSL5
   Evidence: PMID 8584017

618. Palmitoyl-CoA:L-carnitine O-palmitoyltransferase Fatty acid metabolism EC:2.3.1.21 (r0438)
   L-Carnitine + linoleic coenzyme A → CoA + linoleic-Carnitine  (endoplasmic reticulum)
   Genes: CPT1A and CPT2
   Evidence: PMID 1735445, 1988962, 2355017, 6361812, 7892212 Closed in the default model.

619. RE3161 (RE3161R)
   H+ + Malonyl-CoA + linoleic coenzyme A → CO2 + CoA + 3-oxoeicosa-cis,cis-11,14-dienoyl-CoA  (endoplasmic reticulum)
   Genes: (ELOVL1) or (ELOVL6) or (ELOVL5) or (ELOVL2)
   Evidence: PMID 10970790

620. RE3162 (RE3162R)
   H+ + NADPH + 3-oxoeicosa-cis,cis-11,14-dienoyl-CoA ⇌ NADP+ + (3S)-hydroxy-eicosa-cis,cis-11,14-dienoyl-CoA  (endoplasmic reticulum)
   Genes: ELOVL1
   Evidence: PMID 10970790

621. RE3163 (RE3163R)
   (3S)-hydroxy-eicosa-cis,cis-11,14-dienoyl-CoA ⇌ H2O + trans,cis,cis-2,11,14-eicosatrienoyl-CoA  (endoplasmic reticulum)
   Genes: ELOVL1
   Evidence: PMID 10970790

622. RE3164 (RE3164R)
   H+ + NADPH + trans,cis,cis-2,11,14-eicosatrienoyl-CoA ⇌ NADP+ + cis,cis-11,14-eicosadienoyl-CoA  (endoplasmic reticulum)
   Genes: ELOVL1
   Evidence: PMID 10970790

623. EC:6.2.1.3 (r1259)
   ATP + CoA + alpha-linolenate → AMP + Diphosphate + gamma-linolenoyl-CoA(4-)  (endoplasmic reticulum)
   Genes: ACSL4 or ACSL3 or ACSBG2 or SLC27A2 or ACSL1 or ACSL6 or ACSL5
   Evidence: PMID 8584017

624. RE3103 (RE3103R)
   H+ + Malonyl-CoA + gamma-linolenoyl-CoA(4-) → CO2 + CoA + 3-oxo-dihomo-gama-linolenoyl-CoA  (endoplasmic reticulum)
   Genes: (ELOVL1) or (ELOVL6) or (ELOVL5) or (ELOVL2)
   Evidence: PMID 10970790

625. EC:6.2.1.3 (r1260)
   ATP + CoA + gamma-linolenate → AMP + Diphosphate + gamma-linolenoyl-CoA(4-)  (endoplasmic reticulum)
   Genes: ACSL4 or ACSL3 or ACSBG2 or SLC27A2 or ACSL1 or ACSL6 or ACSL5
   Evidence: PMID 8584017

626. EC:6.2.1.3 (r1262)
   arachidonate + ATP + CoA → AMP + Diphosphate + arachidonoyl-CoA(4-)  (endoplasmic reticulum)
   Genes: ACSL4 or ACSL3 or ACSBG2 or SLC27A2 or ACSL1 or ACSL6 or ACSL5
   Evidence: PMID 8584017

627. Palmitoyl-CoA:L-carnitine O-palmitoyltransferase Fatty acid metabolism EC:2.3.1.21 (r0441)
   L-Carnitine + arachidonoyl-CoA(4-) ⇌ CoA + C20:4 carnitine  (endoplasmic reticulum)
   Genes: CPT1A and CPT2
   Evidence: PMID 1735445, 1988962, 2355017, 6361812, 7892212

628. RE3151 (RE3151R)
   H+ + Malonyl-CoA + arachidonoyl-CoA(4-) → CO2 + CoA + 3-oxo-docosa-7,10,13,16-all-cis-tetraenoyl-CoA  (endoplasmic reticulum)
   Genes: (ELOVL1) or (ELOVL6) or (ELOVL5) or (ELOVL2)
   Evidence: PMID 10970790

629. RE3152 (RE3152R)
   H+ + NADPH + 3-oxo-docosa-7,10,13,16-all-cis-tetraenoyl-CoA ⇌ NADP+ + 3(S)-hydroxy-docosa-7,10,13,16-all-cis-tetraenoyl-CoA  (endoplasmic reticulum)
   Genes: ELOVL1
   Evidence: PMID 10970790

630. RE3153 (RE3153R)
   3(S)-hydroxy-docosa-7,10,13,16-all-cis-tetraenoyl-CoA ⇌ H2O + 2E,7Z,10Z,13Z,16Z-docosapentaenoyl-CoA  (endoplasmic reticulum)
   Genes: ELOVL1
   Evidence: PMID 10970790

631. carnitine acetyltransferase  EC:2.3.1.7 (r1395)
   CoA + L-Oleoylcarnitine → L-Carnitine + Octadecenoyl-CoA (n-C18:1CoA)  (mitochondrion)
   Evidence: PMID 1735445, 1988962, 2355017, 6361812, 7892212 Closed in the default model.

632. carnitine acetyltransferase  EC:2.3.1.7 (r1397)
   CoA + O-Propanoylcarnitine → Propanoyl-CoA + L-Carnitine  (mitochondrion)
   Evidence: PMID 12133002, 4475632, 5810070

633. carnitine acetyltransferase  EC:2.3.1.7 (r1399)
   CoA + O-Butanoylcarnitine → Butanoyl-CoA + L-Carnitine  (mitochondrion)
   Evidence: PMID 12133002, 4475632, 5810070 Closed in the default model.

634. EC:6.2.1.3 (r1487)
   ATP + CoA + Hexadecenoate (n-C16:1) ⇌ AMP + Diphosphate + palmitoleyl-CoA(4-)  (endoplasmic reticulum)
   Genes: ACSL4 or ACSL3 or ACSBG2 or SLC27A2 or ACSL1 or ACSL6 or ACSL5
   Evidence: PMID 8584017

635. Palmitoyl-CoA:L-carnitine O-palmitoyltransferase Fatty acid metabolism EC:2.3.1.21 (r0444)
   L-Carnitine + palmitoleyl-CoA(4-) → CoA + palmitoleoyl-Carnitine  (endoplasmic reticulum)
   Genes: CPT1A and CPT2
   Evidence: PMID 1735445, 1988962, 2355017, 6361812, 7892212 Closed in the default model.

636. RE0512 (RE0512C), EC 1.1.1.35
   NAD+ + (3S)-3-hydroxylinoleoyl-CoA ⇌ H+ + NADH + 3-oxolinoleoyl-CoA  (cytosol)
   Evidence: PMID 7846063

637. RE1514 (RE1514X), EC 6.2.1.3
   CoA + ATP + linoleate ⇌ AMP + Diphosphate + linoleic coenzyme A  (peroxisome)
   Genes: (SLC27A2) or (ACSL4) or (ACSL3) or (ACSL1) or (ACSL5) or (ACSL6)
   Evidence: PMID 10479480, 10675551, 11707336, 9784915

638. RE1516 (RE1516X), EC 1.3.99.13
   FAD + linoleic coenzyme A ⇌ FADH2 + trans,cis,cis-2,9,12-octadecatrienoyl-CoA  (peroxisome)
   Genes: (ACOX1) or (ACOX3)
   Evidence: PMID 10407780, 11356167, 8973539

639. RE1523 (RE1523X), EC 4.2.1.17
   H2O + trans,cis,cis-2,9,12-octadecatrienoyl-CoA ⇌ (3S)-3-hydroxylinoleoyl-CoA  (peroxisome)
   Genes: EHHADH
   Evidence: PMID 10407780, 7923814, 9568246, 9920399

640. RE0512 (RE0512X), EC 1.1.1.35
   NAD+ + (3S)-3-hydroxylinoleoyl-CoA ⇌ H+ + NADH + 3-oxolinoleoyl-CoA  (peroxisome)
   Genes: (HSD17B4) or (EHHADH)
   Evidence: PMID 7846063

641. RE1525 (RE1525C), EC 1.1.1.35
   NAD+ + (3S)-3-hydroxy-cis,cis-palmito-7,10-dienoyl-CoA ⇌ H+ + NADH + 3-oxo-cis,cis-7,10-hexadecadienoyl-CoA  (cytosol)
   Evidence: PMID 10407780, 7775433

642. RE1526 (RE1526C), EC 1.1.1.35
   NAD+ + 3(S)-hydroxy-5Z,8Z-tetradecadienoyl-CoA ⇌ H+ + NADH + 3-oxo-cis,cis-5,8-tetradecadienoyl-CoA  (cytosol)
   Evidence: PMID 11451959

643. RE1527 (RE1527C), EC 1.1.1.35
   NAD+ + (3S)-3-hydroxydodec-cis-6-enoyl-CoA ⇌ H+ + NADH + 3-oxolaur-6-cis-enoyl-CoA  (cytosol)
   Evidence: PMID 11451959

644. RE2624 (RE2624M), EC 5.1.99.4
   25(S)-trihydroxycoprostanoyl-CoA ⇌ 25(R)-trihydroxycoprostanoyl-CoA  (mitochondrion)
   Genes: AMACR
   Evidence: PMID 10709654, 11060344, 11864182

645. RE2624 (RE2624X), EC 5.1.99.4
   25(S)-trihydroxycoprostanoyl-CoA ⇌ 25(R)-trihydroxycoprostanoyl-CoA  (peroxisome)
   Genes: AMACR
   Evidence: PMID 10709654, 11060344, 11864182

646. RE2908 (RE2908C), EC 1.1.1.35
   NAD+ + (S)-3-hydroxypalmitoleoyl-CoA ⇌ H+ + NADH + 3-oxopalmitoleoyl-CoA  (cytosol)
   Evidence: PMID 11427448, 7923814, 8319713, 9920399

647. RE2909 (RE2909C), EC 1.1.1.35
   NAD+ + cis-(3S)-hydroxytetradec-7-enoyl-CoA ⇌ H+ + NADH + 3-oxomyrist-7-enoyl-CoA  (cytosol)
   Evidence: PMID 11427448, 7923814, 8319713, 9920399

648. RE2910 (RE2910C), EC 1.1.1.35
   NAD+ + 3(S)-3-hydroxydodecen-(5Z)-oyl-CoA ⇌ H+ + NADH + 3-oxolaur-cis-5-enoyl-CoA  (cytosol)
   Evidence: PMID 11427448

649. RE2912 (RE2912X), EC 6.2.1.3
   CoA + ATP + Hexadecenoate (n-C16:1) ⇌ AMP + Diphosphate + palmitoleyl-CoA(4-)  (peroxisome)
   Genes: (SLC27A2) or (ACSL4) or (ACSL3) or (ACSL1) or (ACSL5) or (ACSL6)
   Evidence: PMID 10479480, 9784915

650. RE2913 (RE2913X), EC 1.3.99.3
   FAD + palmitoleyl-CoA(4-) ⇌ FADH2 + trans,cis-hexadeca-2,9-dienoyl-CoA  (peroxisome)
   Genes: (ACOX1) or (ACOX3)
   Evidence: PMID 1047780, 11135616, 8973539

651. RE2919 (RE2919X), EC 4.2.1.17
   H2O + trans,cis-hexadeca-2,9-dienoyl-CoA ⇌ (S)-3-hydroxypalmitoleoyl-CoA  (peroxisome)
   Genes: EHHADH
   Evidence: PMID 10407780, 7923814, 9568246, 9920399

652. RE2908 (RE2908X), EC 1.1.1.35
   NAD+ + (S)-3-hydroxypalmitoleoyl-CoA ⇌ H+ + NADH + 3-oxopalmitoleoyl-CoA  (peroxisome)
   Genes: (HSD17B4) or (EHHADH)
   Evidence: PMID 11427448, 7923814, 8319713, 9920399

653. RE2921 (RE2921M), EC 4.2.1.17
   H2O + trans,cis-dodeca-2,5-dienoyl-CoA ⇌ 3(S)-3-hydroxydodecen-(5Z)-oyl-CoA  (mitochondrion)
   Genes: (ECHS1) or (HADHA) or (EHHADH) or (HADHB)
   Evidence: PMID 10407780, 7923814, 9568246, 9920399

654. RE2910 (RE2910M), EC 1.1.1.35
   NAD+ + 3(S)-3-hydroxydodecen-(5Z)-oyl-CoA ⇌ H+ + NADH + 3-oxolaur-cis-5-enoyl-CoA  (mitochondrion)
   Genes: (HADHA) or (HSD17B4) or (EHHADH) or (HADH) or (HSD17B10) or (HADHB)
   Evidence: PMID 11427448

655. RE2921 (RE2921X), EC 4.2.1.17
   H2O + trans,cis-dodeca-2,5-dienoyl-CoA ⇌ 3(S)-3-hydroxydodecen-(5Z)-oyl-CoA  (peroxisome)
   Genes: EHHADH
   Evidence: PMID 10407780, 7923814, 9568246, 9920399

656. RE2910 (RE2910X), EC 1.1.1.35
   NAD+ + 3(S)-3-hydroxydodecen-(5Z)-oyl-CoA ⇌ H+ + NADH + 3-oxolaur-cis-5-enoyl-CoA  (peroxisome)
   Genes: (HSD17B4) or (EHHADH)
   Evidence: PMID 11427448

657. RE2986 (RE2986X), EC 4.2.1.17
   H2O + trans-2-cis,cis,cis-8,11,14-eicosatetraenoyl-CoA ⇌ 3(S)-hydroxy-dihomo-gama-linolenoyl-CoA  (peroxisome)
   Genes: EHHADH
   Evidence: PMID 10407780, 10970790, 7775433

658. RE2987 (RE2987X), EC 1.1.1.35
   NAD+ + 3(S)-hydroxy-dihomo-gama-linolenoyl-CoA ⇌ H+ + NADH + 3-oxo-dihomo-gama-linolenoyl-CoA  (peroxisome)
   Genes: (HSD17B4) or (EHHADH)
   Evidence: PMID 10407780, 10970790, 7775433

659. RE3004 (RE3004M), EC 4.2.1.17
   H2O + trans-2-cis-8-tetradecadienoyl-CoA ⇌ (3S)-3-hydroxy-cis-8-tetradecenoyl-CoA  (mitochondrion)
   Genes: (ECHS1) or (HADHA) or (EHHADH) or (HADHB)
   Evidence: PMID 10407780, 7775433

660. RE3005 (RE3005M), EC 1.1.1.35
   NAD+ + (3S)-3-hydroxy-cis-8-tetradecenoyl-CoA ⇌ H+ + NADH + 3-oxo-cis-8-tetradecenoyl-CoA  (mitochondrion)
   Genes: (HSD17B4) or (EHHADH) or (HADH) or (HSD17B10)
   Evidence: PMID 10407780, 7775433

661. RE3075 (RE3075C), EC 6.2.1.24
   ATP + CoA + (3S,7R,11R)-phytanate ⇌ AMP + Diphosphate + 3(S)-phytanoyl-CoA  (cytosol)
   Evidence: PMID 11356164

662. RE3075 (RE3075X), EC 6.2.1.24
   CoA + ATP + (3S,7R,11R)-phytanate ⇌ AMP + Diphosphate + 3(S)-phytanoyl-CoA  (peroxisome)
   Genes: SLC27A2
   Evidence: PMID 11356164
   Note: IT - fixed proton

663. RE3066 (RE3066X), EC 1.14.11.18
   O2 + 2-Oxoglutarate + 3(S)-phytanoyl-CoA → CO2 + Succinate + 3(S)-2-hydroxyphytanoyl-CoA  (peroxisome)
   Genes: PHYH
   Evidence: PMID 8954107

664. RE3072 (RE3072X)
   3(S)-2-hydroxyphytanoyl-CoA ⇌ formyl-CoA(4-) + Pristanal c  (peroxisome)
   Genes: HACL1
   Evidence: PMID 10468558

665. RE3073 (RE3073X), EC 1.2.1.48
   NAD+ + H2O + Pristanal c ⇌ 2 H+ + NADH + (2R,6S,10S)-pristanate  (peroxisome)
   Evidence: PMID 11356164, 9662422

666. RE3074 (RE3074X), EC 6.2.1.3
   CoA + ATP + (2R,6S,10S)-pristanate ⇌ AMP + Diphosphate + (2S)-pristanoyl-CoA  (peroxisome)
   Genes: (SLC27A2) or (ACSL4) or (ACSL3) or (ACSL1) or (ACSL5) or (ACSL6)
   Evidence: PMID 11060359, 11356164
   Note: IT - fixed proton

667. RE2759 (RE2759X), EC 5.1.99.4
   (2S)-pristanoyl-CoA ⇌ (2R)-pristanoyl-CoA  (peroxisome)
   Genes: AMACR
   Evidence: PMID 11060344, 11060359

668. RE3079 (RE3079X)
   CoA + ATP + (2R,6S,10S)-pristanate ⇌ AMP + Diphosphate + (2R)-pristanoyl-CoA  (peroxisome)
   Genes: SLC27A2
   Evidence: PMID 11356164
   Note: IT - fixed proton

669. RE3086 (RE3086X), EC 1.3.3.6
   O2 + (2S)-pristanoyl-CoA → Hydrogen peroxide + trans-2,3-dehydropristanoyl-CoA  (peroxisome)
   Genes: (ACOX3) or (ACOX2) or (ACOX1)
   Evidence: PMID 11356164, 9271077

670. RE3081 (RE3081X), EC 4.2.1.17
   H2O + trans-2,3-dehydropristanoyl-CoA ⇌ 3(R)-hydroxy-pristanoyl-CoA  (peroxisome)
   Genes: EHHADH
   Evidence: PMID 11060359

671. RE3082 (RE3082X), EC 1.1.1.35
   NAD+ + 3(R)-hydroxy-pristanoyl-CoA ⇌ H+ + NADH + 3-oxopristanoyl-CoA(4-)  (peroxisome)
   Genes: (HSD17B4) or (EHHADH)
   Evidence: PMID 11060359

672. RE3076 (RE3076X), EC 1.2.1.48
   NAD+ + H2O + Pristanal c ⇌ 2 H+ + NADH + pristanate  (peroxisome)
   Evidence: PMID 11356164, 9662422

673. transport of succinate by diffusion (SUCCTD)
   Succinate [peroxisome] ⇌ Succinate [cytosol]
   Note: simple diffusion of fatty acids freely across membranes

674. activation of succinate (SUCCACT)
   ATP + CoA + Succinate → AMP + Diphosphate + Succinyl-CoA  (cytosol)
   Note: dicarboxylic coa synthetase, origin and gene not known

675. RE3079 (RE3079C)
   ATP + CoA + (2R,6S,10S)-pristanate ⇌ AMP + Diphosphate + (2R)-pristanoyl-CoA  (cytosol)
   Evidence: PMID 11356164

676. RE3084 (RE3084X), EC 1.3.3.6
   O2 + 4,8,12-trimethyltridecanoyl-CoA(4-) → Hydrogen peroxide + (4R,8R,12R)-trimethyl-2E-tridecenoyl-CoA  (peroxisome)
   Genes: (ACOX3) or (ACOX2) or (ACOX1)
   Evidence: PMID 11356164, 9271077

677. RE3087 (RE3087X), EC 4.2.1.17
   H2O + (4R,8R,12R)-trimethyl-2E-tridecenoyl-CoA ⇌ 3(R)-hydroxy-(4R,8R,12R)-trimethyl-tridecanoyl-CoA  (peroxisome)
   Genes: EHHADH
   Evidence: PMID 11060359

678. RE3088 (RE3088X), EC 1.1.1.35
   NAD+ + 3(R)-hydroxy-(4R,8R,12R)-trimethyl-tridecanoyl-CoA ⇌ H+ + NADH + 3-oxo-(4R,8R,12R)-trimethyl-tridecanoyl-CoA  (peroxisome)
   Genes: (HSD17B4) or (EHHADH)
   Evidence: PMID 11060359

679. RE3089 (RE3089X), EC 1.3.3.6
   O2 + (2S,6R,10R)-trimethyl-hendecanoyl-CoA → Hydrogen peroxide + (2S,6R,10R)-trimethyl-2E-hendecenoyl-CoA  (peroxisome)
   Genes: (ACOX3) or (ACOX2) or (ACOX1)
   Evidence: PMID 11356164, 9271077

680. RE3092 (RE3092X), EC 4.2.1.17
   H2O + (2S,6R,10R)-trimethyl-2E-hendecenoyl-CoA ⇌ 3(R)-hydroxy-(2S,6R,10)-trimethyl-hendecanoyl-CoA  (peroxisome)
   Genes: EHHADH
   Evidence: PMID 11060359

681. RE3093 (RE3093X), EC 1.1.1.35
   NAD+ + 3(R)-hydroxy-(2S,6R,10)-trimethyl-hendecanoyl-CoA ⇌ H+ + NADH + 3-oxo-(2S,6R,10R)-trimethyl-hendecanoyl-CoA  (peroxisome)
   Genes: (HSD17B4) or (EHHADH)
   Evidence: PMID 11060359

682. RE3090 (RE3090X), EC 2.3.1.154
   CoA + 3-oxo-(2S,6R,10R)-trimethyl-hendecanoyl-CoA ⇌ Propanoyl-CoA + 4(R),8-dimethyl-nonanoyl-CoA  (peroxisome)
   Genes: ACAA1
   Evidence: PMID 11060359

683. RE3104 (RE3104R)
   H+ + NADPH + trans-2-cis,cis,cis-8,11,14-eicosatetraenoyl-CoA ⇌ NADP+ + dihomo-gamma-linolenyl coenzyme A  (endoplasmic reticulum)
   Genes: ELOVL1
   Evidence: PMID 10970790

684. RE3165 (RE3165R)
   H+ + Malonyl-CoA + dihomo-gamma-linolenyl coenzyme A → CO2 + CoA + 3-oxo-docosa-cis,cis,cis-10,13,16-trienoyl-CoA  (endoplasmic reticulum)
   Genes: (ELOVL1) or (ELOVL6) or (ELOVL5) or (ELOVL2)
   Evidence: PMID 10970790

685. RE3166 (RE3166R)
   H+ + NADPH + 3-oxo-docosa-cis,cis,cis-10,13,16-trienoyl-CoA ⇌ NADP+ + 3(S)-hydroxy-10,13,16-all-cis-docosatrienoyl-CoA  (endoplasmic reticulum)
   Genes: ELOVL1
   Evidence: PMID 10970790

686. RE3167 (RE3167R)
   3(S)-hydroxy-10,13,16-all-cis-docosatrienoyl-CoA ⇌ H2O + trans,cis,cis,cis-2,10,13,16-docosatetraenoyl-CoA  (endoplasmic reticulum)
   Genes: ELOVL1
   Evidence: PMID 10970790

687. RE3168 (RE3168R)
   H+ + NADPH + trans,cis,cis,cis-2,10,13,16-docosatetraenoyl-CoA ⇌ NADP+ + cis,cis,cis-10,13,16-docosatrienoyl-CoA  (endoplasmic reticulum)
   Genes: ELOVL1
   Evidence: PMID 10970790

688. RE3110 (RE3110R)
   H+ + Malonyl-CoA + stearidonoyl-CoA → CO2 + CoA + 3-keto-eicosa-8,11,14,17-all-cis-tetraenoyl-CoA  (endoplasmic reticulum)
   Genes: (ELOVL1) or (ELOVL6) or (ELOVL5) or (ELOVL2)
   Evidence: PMID 10970790

689. RE3112 (RE3112R)
   H+ + NADPH + 3-keto-eicosa-8,11,14,17-all-cis-tetraenoyl-CoA ⇌ NADP+ + 3(S)-hydroxy-all-cis-8,11,14,17-eicosatetraenoyl-CoA  (endoplasmic reticulum)
   Genes: ELOVL1
   Evidence: PMID 10970790

690. RE3113 (RE3113R)
   3(S)-hydroxy-all-cis-8,11,14,17-eicosatetraenoyl-CoA ⇌ H2O + eicosa-2E,8Z,11Z,14Z,17Z-pentaenoyl-CoA  (endoplasmic reticulum)
   Genes: ELOVL1
   Evidence: PMID 10970790

691. RE3106 (RE3106R)
   H+ + NADPH + eicosa-2E,8Z,11Z,14Z,17Z-pentaenoyl-CoA ⇌ NADP+ + (8Z,11Z,14Z,17Z)-eicosatetraenoyl-CoA  (endoplasmic reticulum)
   Genes: ELOVL1
   Evidence: PMID 10970790

692. RE3170 (RE3170R)
   H+ + Malonyl-CoA + (8Z,11Z,14Z,17Z)-eicosatetraenoyl-CoA → CO2 + CoA + 3-oxo-docosa-10,13,16,19-all-cis-tetraenoyl-CoA  (endoplasmic reticulum)
   Genes: (ELOVL1) or (ELOVL6) or (ELOVL5) or (ELOVL2)
   Evidence: PMID 10970790

693. RE3171 (RE3171R)
   H+ + NADPH + 3-oxo-docosa-10,13,16,19-all-cis-tetraenoyl-CoA ⇌ NADP+ + 3(S)-hydroxy-docosa-10,13,16,19-all-cis-tetraenoyl-CoA  (endoplasmic reticulum)
   Genes: ELOVL1
   Evidence: PMID 10970790

694. RE3172 (RE3172R)
   3(S)-hydroxy-docosa-10,13,16,19-all-cis-tetraenoyl-CoA ⇌ H2O + trans,cis,cis,cis,cis-2,10,13,16,19-docosapentaenoyl-CoA  (endoplasmic reticulum)
   Genes: ELOVL1
   Evidence: PMID 10970790

695. RE3169 (RE3169R)
   H+ + NADPH + trans,cis,cis,cis,cis-2,10,13,16,19-docosapentaenoyl-CoA ⇌ NADP+ + all-cis-10,13,16,19-docosatetraenoyl-CoA  (endoplasmic reticulum)
   Genes: ELOVL1
   Evidence: PMID 10970790

696. RE3174 (RE3174R)
   H+ + Malonyl-CoA + all-cis-10,13,16,19-docosatetraenoyl-CoA → CO2 + CoA + 3-oxo-tetracosa-12,15,18,21-all-cis-tetraenoyl-CoA  (endoplasmic reticulum)
   Genes: (ELOVL1) or (ELOVL6) or (ELOVL5) or (ELOVL2)
   Evidence: PMID 10970790

697. RE3175 (RE3175R)
   H+ + NADPH + 3-oxo-tetracosa-12,15,18,21-all-cis-tetraenoyl-CoA ⇌ NADP+ + 3(S)-hydroxy-tetracosa-12,15,18,21-all-cis-tetraenoyl-CoA  (endoplasmic reticulum)
   Genes: ELOVL1
   Evidence: PMID 10970790

698. RE3154 (RE3154R)
   H+ + NADPH + 3-oxo-tetracosa-9,12,15,18-all-cis-tetraenoyl-CoA ⇌ NADP+ + 3(S)-hydroxy-tetracosa-12,15,18,21-all-cis-tetraenoyl-CoA  (endoplasmic reticulum)
   Genes: ELOVL1
   Evidence: PMID 10970790

699. RE3155 (RE3155R)
   3(S)-hydroxy-tetracosa-12,15,18,21-all-cis-tetraenoyl-CoA ⇌ H2O + 2-trans-9,12,15,18-all-cis-tetracosapentaenoyl-CoA  (endoplasmic reticulum)
   Genes: ELOVL1
   Evidence: PMID 10970790

700. RE3150 (RE3150R)
   H+ + NADPH + 2-trans-9,12,15,18-all-cis-tetracosapentaenoyl-CoA ⇌ NADP+ + tetracosa-9,12,15,18-all-cis-tetraenoyl-CoA  (endoplasmic reticulum)
   Genes: ELOVL1
   Evidence: PMID 10970790

701. RE3176 (RE3176R)
   3(S)-hydroxy-tetracosa-12,15,18,21-all-cis-tetraenoyl-CoA ⇌ H2O + trans,cis,cis,cis,cis-2,12,15,18,21-tetracosapentaenoyl-CoA  (endoplasmic reticulum)
   Genes: ELOVL1
   Evidence: PMID 10970790

702. RE3173 (RE3173R)
   H+ + NADPH + trans,cis,cis,cis,cis-2,12,15,18,21-tetracosapentaenoyl-CoA ⇌ NADP+ + all-cis-12,15,18,21-tetracosatetraenoyl-CoA  (endoplasmic reticulum)
   Genes: ELOVL1
   Evidence: PMID 10970790

703. RE3114 (RE3114R), EC 6.2.1.3
   ATP + CoA + alpha-linolenate ⇌ AMP + Diphosphate + alpha-Linolenoyl-CoA  (endoplasmic reticulum)
   Genes: (SLC27A2) or (ACSL4) or (ACSL3) or (ACSL1) or (ACSL5) or (ACSL6)
   Evidence: PMID 10479480, 9784915
   Note: IT - fixed proton

704. RE3132 (RE3132C), EC 6.2.1.3
   ATP + CoA + timnodonate ⇌ AMP + Diphosphate + eicosa-5,8,11,14,17-all-cis-pentaenoyl-CoA  (cytosol)
   Genes: ACSL6
   Evidence: PMID 10479480, 9784915
   Note: IT - fixed proton

705. RE3120 (RE3120C)
   H+ + Malonyl-CoA + eicosa-5,8,11,14,17-all-cis-pentaenoyl-CoA → CO2 + CoA + 3-oxo-docosa-7,10,13,16,19-all-cis-pentaenoyl-CoA  (cytosol)
   Genes: (ELOVL4) or (ELOVL6) or (ELOVL5) or (ELOVL2)
   Evidence: PMID 10970790

706. RE3121 (RE3121C)
   H+ + NADPH + 3-oxo-docosa-7,10,13,16,19-all-cis-pentaenoyl-CoA ⇌ NADP+ + 3(S)-hydroxy-docosa-7,10,13,16,19-all-cis-pentaenoyl-CoA  (cytosol)
   Evidence: PMID 10970790

707. RE3122 (RE3122C)
   3(S)-hydroxy-docosa-7,10,13,16,19-all-cis-pentaenoyl-CoA ⇌ H2O + 2-trans-7,10,13,16,19-all-cis-docosahexaenoyl-CoA  (cytosol)
   Evidence: PMID 10970790

708. RE3119 (RE3119C)
   H+ + NADPH + 2-trans-7,10,13,16,19-all-cis-docosahexaenoyl-CoA ⇌ NADP+ + docosa-7,10,13,16,19-all-cis-pentaenoyl-CoA  (cytosol)
   Evidence: PMID 10970790

709. RE3124 (RE3124C)
   H+ + Malonyl-CoA + docosa-7,10,13,16,19-all-cis-pentaenoyl-CoA → CO2 + CoA + 3-oxo-all-cis-6,9,12,15,18-tetracosapentaenoyl-CoA  (cytosol)
   Genes: (ELOVL4) or (ELOVL6) or (ELOVL5) or (ELOVL2)
   Evidence: PMID 10970790

710. RE3125 (RE3125C)
   H+ + NADPH + 3-oxo-all-cis-6,9,12,15,18-tetracosapentaenoyl-CoA ⇌ NADP+ + 3(S)-hydroxy-tetracosa-9,12,15,18,21-all-cis-pentaenoyl-CoA  (cytosol)
   Evidence: PMID 10970790

711. RE3126 (RE3126C)
   3(S)-hydroxy-tetracosa-9,12,15,18,21-all-cis-pentaenoyl-CoA ⇌ H2O + 2-trans-9,12,15,18,21-all-cis-tetracosahexaenoyl-CoA  (cytosol)
   Evidence: PMID 10970790

712. RE3123 (RE3123C)
   H+ + NADPH + 2-trans-9,12,15,18,21-all-cis-tetracosahexaenoyl-CoA ⇌ NADP+ + tetracosa-9,12,15,18,21-all-cis-pentaenoyl-CoA  (cytosol)
   Evidence: PMID 10970790

713. RE3132 (RE3132R), EC 6.2.1.3
   ATP + CoA + timnodonate ⇌ AMP + Diphosphate + eicosa-5,8,11,14,17-all-cis-pentaenoyl-CoA  (endoplasmic reticulum)
   Genes: (SLC27A2) or (ACSL4) or (ACSL3) or (ACSL1) or (ACSL5) or (ACSL6)
   Evidence: PMID 10479480, 9784915
   Note: IT - fixed proton

714. RE3120 (RE3120R)
   H+ + Malonyl-CoA + eicosa-5,8,11,14,17-all-cis-pentaenoyl-CoA → CO2 + CoA + 3-oxo-docosa-7,10,13,16,19-all-cis-pentaenoyl-CoA  (endoplasmic reticulum)
   Genes: (ELOVL1) or (ELOVL6) or (ELOVL5) or (ELOVL2)
   Evidence: PMID 10970790

715. RE3121 (RE3121R)
   H+ + NADPH + 3-oxo-docosa-7,10,13,16,19-all-cis-pentaenoyl-CoA ⇌ NADP+ + 3(S)-hydroxy-docosa-7,10,13,16,19-all-cis-pentaenoyl-CoA  (endoplasmic reticulum)
   Genes: ELOVL1
   Evidence: PMID 10970790

716. RE3122 (RE3122R)
   3(S)-hydroxy-docosa-7,10,13,16,19-all-cis-pentaenoyl-CoA ⇌ H2O + 2-trans-7,10,13,16,19-all-cis-docosahexaenoyl-CoA  (endoplasmic reticulum)
   Genes: ELOVL1
   Evidence: PMID 10970790

717. RE3119 (RE3119R)
   H+ + NADPH + 2-trans-7,10,13,16,19-all-cis-docosahexaenoyl-CoA ⇌ NADP+ + docosa-7,10,13,16,19-all-cis-pentaenoyl-CoA  (endoplasmic reticulum)
   Genes: ELOVL1
   Evidence: PMID 10970790

718. RE3124 (RE3124R)
   H+ + Malonyl-CoA + docosa-7,10,13,16,19-all-cis-pentaenoyl-CoA → CO2 + CoA + 3-oxo-all-cis-6,9,12,15,18-tetracosapentaenoyl-CoA  (endoplasmic reticulum)
   Genes: (ELOVL1) or (ELOVL6) or (ELOVL5) or (ELOVL2)
   Evidence: PMID 10970790

719. RE3125 (RE3125R)
   H+ + NADPH + 3-oxo-all-cis-6,9,12,15,18-tetracosapentaenoyl-CoA ⇌ NADP+ + 3(S)-hydroxy-tetracosa-9,12,15,18,21-all-cis-pentaenoyl-CoA  (endoplasmic reticulum)
   Genes: ELOVL1
   Evidence: PMID 10970790

720. RE3126 (RE3126R)
   3(S)-hydroxy-tetracosa-9,12,15,18,21-all-cis-pentaenoyl-CoA ⇌ H2O + 2-trans-9,12,15,18,21-all-cis-tetracosahexaenoyl-CoA  (endoplasmic reticulum)
   Genes: ELOVL1
   Evidence: PMID 10970790

721. RE3123 (RE3123R)
   H+ + NADPH + 2-trans-9,12,15,18,21-all-cis-tetracosahexaenoyl-CoA ⇌ NADP+ + tetracosa-9,12,15,18,21-all-cis-pentaenoyl-CoA  (endoplasmic reticulum)
   Genes: ELOVL1
   Evidence: PMID 10970790

722. RE3145 (RE3145X), EC 1.3.3.6
   O2 + tetracosa-6,9,12,15,18,21-all-cis-hexaenoyl-CoA → Hydrogen peroxide + trans-2-all-cis-6,9,12,15,18,21-tetracosaheptaenoyl-CoA  (peroxisome)
   Genes: (ACOX3) or (ACOX2) or (ACOX1)
   Evidence: PMID 11734209

723. RE3140 (RE3140X), EC 4.2.1.17
   H2O + trans-2-all-cis-6,9,12,15,18,21-tetracosaheptaenoyl-CoA ⇌ (3S)-hydroxy-tetracosa-6,9,12,15,18,21-all-cis-hexaenoyl-CoA  (peroxisome)
   Genes: EHHADH
   Evidence: PMID 11734209

724. RE3141 (RE3141X), EC 1.1.1.35
   NAD+ + (3S)-hydroxy-tetracosa-6,9,12,15,18,21-all-cis-hexaenoyl-CoA ⇌ H+ + NADH + 3-oxo-all-cis-6,9,12,15,18,21-tetracosahexaenoyl-CoA  (peroxisome)
   Genes: (HSD17B4) or (EHHADH)
   Evidence: PMID 11734209

725. RE3146 (RE3146C), EC 6.2.1.3
   ATP + CoA + nisinate ⇌ AMP + Diphosphate + tetracosa-6,9,12,15,18,21-all-cis-hexaenoyl-CoA  (cytosol)
   Genes: ACSL6
   Evidence: PMID 9784915
   Note: IT - fixed proton

726. RE3146 (RE3146R), EC 6.2.1.3
   ATP + CoA + nisinate ⇌ AMP + Diphosphate + tetracosa-6,9,12,15,18,21-all-cis-hexaenoyl-CoA  (endoplasmic reticulum)
   Genes: (SLC27A2) or (ACSL4) or (ACSL3) or (ACSL1) or (ACSL5) or (ACSL6)
   Evidence: PMID 9784915
   Note: IT - fixed proton

727. RE3147 (RE3147C)
   H+ + NADPH + docosa-4,7,10,13,16,19-all-cis-hexaenoyl-CoA ⇌ NADP+ + adrenoyl-CoA  (cytosol)
   Evidence: PMID 10970790

728. RE3148 (RE3148C)
   H+ + Malonyl-CoA + adrenoyl-CoA → CO2 + CoA + 3-oxo-all-cis-6,9,12,15,18-tetracosapentaenoyl-CoA  (cytosol)
   Genes: (ELOVL4) or (ELOVL6) or (ELOVL5) or (ELOVL2)
   Evidence: PMID 10970790

729. RE3147 (RE3147R)
   H+ + NADPH + docosa-4,7,10,13,16,19-all-cis-hexaenoyl-CoA ⇌ NADP+ + adrenoyl-CoA  (endoplasmic reticulum)
   Genes: ELOVL1
   Evidence: PMID 10970790

730. RE3148 (RE3148R)
   H+ + Malonyl-CoA + adrenoyl-CoA → CO2 + CoA + 3-oxo-all-cis-6,9,12,15,18-tetracosapentaenoyl-CoA  (endoplasmic reticulum)
   Genes: (ELOVL1) or (ELOVL6) or (ELOVL5) or (ELOVL2)
   Evidence: PMID 10970790

731. RE3154 (RE3154C)
   H+ + NADPH + 3-oxo-tetracosa-9,12,15,18-all-cis-tetraenoyl-CoA ⇌ NADP+ + 3(S)-hydroxy-tetracosa-12,15,18,21-all-cis-tetraenoyl-CoA  (cytosol)
   Evidence: PMID 10970790

732. RE3155 (RE3155C)
   3(S)-hydroxy-tetracosa-12,15,18,21-all-cis-tetraenoyl-CoA ⇌ H2O + 2-trans-9,12,15,18-all-cis-tetracosapentaenoyl-CoA  (cytosol)
   Evidence: PMID 10970790

733. RE3150 (RE3150C)
   H+ + NADPH + 2-trans-9,12,15,18-all-cis-tetracosapentaenoyl-CoA ⇌ NADP+ + tetracosa-9,12,15,18-all-cis-tetraenoyl-CoA  (cytosol)
   Evidence: PMID 10970790

734. RE3175 (RE3175C)
   H+ + NADPH + 3-oxo-tetracosa-12,15,18,21-all-cis-tetraenoyl-CoA ⇌ NADP+ + 3(S)-hydroxy-tetracosa-12,15,18,21-all-cis-tetraenoyl-CoA  (cytosol)
   Evidence: PMID 10970790

735. RE3176 (RE3176C)
   3(S)-hydroxy-tetracosa-12,15,18,21-all-cis-tetraenoyl-CoA ⇌ H2O + trans,cis,cis,cis,cis-2,12,15,18,21-tetracosapentaenoyl-CoA  (cytosol)
   Evidence: PMID 10970790

736. RE3173 (RE3173C)
   H+ + NADPH + trans,cis,cis,cis,cis-2,12,15,18,21-tetracosapentaenoyl-CoA ⇌ NADP+ + all-cis-12,15,18,21-tetracosatetraenoyl-CoA  (cytosol)
   Evidence: PMID 10970790

737. RE3157 (RE3157X), EC 1.3.3.6
   O2 + tetracosa-6,9,12,15,18-all-cis-pentaenoyl-CoA → Hydrogen peroxide + trans-2-all-cis-6,9,12,15,18-tetracosahexaenoyl-CoA  (peroxisome)
   Genes: (ACOX3) or (ACOX2) or (ACOX1)
   Evidence: PMID 11734209

738. RE3159 (RE3159X), EC 4.2.1.17
   H2O + trans-2-all-cis-6,9,12,15,18-tetracosahexaenoyl-CoA ⇌ 3(S)-hydroxy-tetracosa-6,9,12,15,18-all-cis-pentaenoyl-CoA  (peroxisome)
   Genes: EHHADH
   Evidence: PMID 11734209